Sterol Biosynthesis in Lactobacillus dextrinicus DSM 20335
Subsystem of EMBL GEMs Lactobacillus dextrinicus DSM 20335, a genome-scale metabolic model of Lactobacillus dextrinicus DSM 20335. It holds 6 reactions and 3 genes.
The model file names no subsystems; reactions are grouped by the subsystem or pathway that their identifiers have in BiGG, VMH, KEGG or MetaCyc, so a group may be only a fragment of its pathway.

1. Mevalonate kinase  atp, EC 2.7.1.36
   ATP + R Mevalonate → ADP + H+ + R 5 Phosphomevalonate  (cytosol)
   Genes: WP_057755160.1

2. Phosphomevalonate kinase, EC 2.7.4.2
   ATP + R 5 Phosphomevalonate → ADP + R 5 Diphosphomevalonate  (cytosol)
   Genes: WP_057755166.1

3. Diphosphomevalonate decarboxylase, EC 4.1.1.33
   ATP + R 5 Diphosphomevalonate → ADP + CO2 + Isopentenyl diphosphate + Phosphate  (cytosol)
   Genes: WP_057755163.1

4. Mevalonate kinase  ctp, EC 2.7.1.36
   CTP + R Mevalonate → CDP + H+ + R 5 Phosphomevalonate  (cytosol)
   Genes: WP_057755160.1

5. Mevalonate kinase  gtp, EC 2.7.1.36
   GTP + R Mevalonate → GDP + H+ + R 5 Phosphomevalonate  (cytosol)
   Genes: WP_057755160.1

6. Mevalonate kinase  utp, EC 2.7.1.36
   UTP + R Mevalonate → H+ + UDP + R 5 Phosphomevalonate  (cytosol)
   Genes: WP_057755160.1